AGORA2 Vibrio mimicus SX 4: Heme synthesis
Organism: Vibrio mimicus SX 4
8 reactions and 8 genes.

- Fe2+ + Protoporphyrin -> 2 H+ + Protoheme in the cytosol. Ferrochelatase, Cytosol, encoded by SX4_RS13005.
- L-Glutamate 1-semialdehyde <-> 5-Amino-4-oxopentanoate in the cytosol. glutamate-1-semialdehyde aminotransferase (EC 5.4.3.8), encoded by SX4_RS06210.
- 2 5-Amino-4-oxopentanoate -> 2 H2O + H+ + Porphobilinogen in the cytosol. Porphobilinogen Synthase (EC 4.2.1.24), encoded by SX4_RS01755.
- H2O + 4 Porphobilinogen -> Hydroxymethylbilane + 4 Ammonium in the cytosol. Hydroxymethylbilane Synthase (EC 2.5.1.61, 4.3.1.8), encoded by SX4_RS01695.
- Hydroxymethylbilane -> H2O + Uroporphyrinogen III in the cytosol. Uroporphyrinogen-Iii Synthase (EC 4.2.1.75), encoded by WP_000217502.1 or SX4_RS01700.
- 4 H+ + Uroporphyrinogen III -> 4 CO2 + Coproporphyrinogen III in the cytosol. Uroporphyrinogen Decarboxylase (Uroporphyrinogen Iii) (EC 4.1.1.37), encoded by SX4_RS00740.
- Coproporphyrinogen III + 2 H+ + O2 -> 2 CO2 + 2 H2O + Protoporphyrinogen IX in the cytosol. Coproporphyrinogen Oxidase (O2 Required) (EC 1.3.3.3), encoded by SX4_RS00810.
- UroporphyrinogenI + 4 H+ -> 4 CO2 + Coproporphyrinogen I in the cytosol. uroporphyrinogen decarboxylase (uroporphyrinogen I) (EC 4.1.1.37), encoded by SX4_RS00740.